1719.86 (emmamglass/PATHGENN): Lysine degradation
Organism: Corynebacterium pseudotuberculosis
3 reactions and 4 genes.
The model file names no subsystems; reactions are grouped by the subsystem or pathway that their identifiers have in BiGG, VMH, KEGG or MetaCyc, so a group may be only a fragment of its pathway.
The model names genes by KEGG entries, such as cpp:CpP54B96_1964. These are probably homologs, not this organism's own genes.

reaction | equation | compartment | EC | gene rule | PMID
rxn01729_c: glutarate-semialdehyde:NAD+ oxidoreductase | 5-Oxopentanoate + H2O + NAD <-> Glutarate + NADH + 2 H+ | cytosol | 1.2.1.20 | cpp:CpP54B96_1964 or cpl:Cp3995_0650 or cpse:CPTA_00327 | -
rxn01578_c: L-Pipecolate:NAD+ 2-oxidoreductase | L-Pipecolate + NAD <-> delta1-Piperideine-2-carboxylate + NADH + H+ | cytosol | 1.5.1.1, 1.5.1.21 | aaq:AOC05_16100 | -
rxn01579_c: L-Pipecolate:NADP+ 2-oxidoreductase | NADP + L-Pipecolate <-> NADPH + H+ + delta1-Piperideine-2-carboxylate | cytosol | 1.5.1.1, 1.5.1.21 | aaq:AOC05_16100 | -

Genes: cpp:CpP54B96_1964, cpl:Cp3995_0650, cpse:CPTA_00327, aaq:AOC05_16100